akk_GCF_000020225.1 (Zhangjyfree/fast-mic-manuscript): L-methionine degradation II
Organism: an organism or community that the file does not name
5 reactions and 6 genes.

- H2O + L-Methionine => NH3 + MTTL + 2-Oxobutyrate in the cytosol. L-methionine methanethiol-lyase (deaminating;2-oxobutanoate-forming) (EC 4.4.1.11), encoded by NC_010655_1_2020 or NC_010655_1_795. KEGG R00654; MetaNetX MNXR101474.
- H2O + Selenomethionine <=> NH3 + 2-Oxobutyrate + Methaneselenol in the cytosol. Selenomethionine methanethiol-lyase (deaminating) (EC 4.4.1.1, 4.4.1.28), encoded by NC_010655_1_1303 or NC_010655_1_1807 or NC_010655_1_2003 or NC_010655_1_2020 or NC_010655_1_2112 or NC_010655_1_795. KEGG R04770; MetaNetX MNXR109104.
- L-Methionine <=> MTTL + 2-Aminobut-2-enoate in the cytosol. L-methionine methanethiol-lyase (EC 4.4.1.11), encoded by NC_010655_1_2020 or NC_010655_1_795. KEGG R08635; MetaNetX MNXR112155.
- H2O + 2-Aminobut-2-enoate => NH3 + 2-Oxobutyrate in the cytosol. 2-Aminobut-2-enoate aminohydrolase (spontaneous) (EC 4.4.1.1, 4.4.1.28), encoded by NC_010655_1_1303 or NC_010655_1_1807 or NC_010655_1_2003 or NC_010655_1_2020 or NC_010655_1_2112 or NC_010655_1_795. KEGG R08637; MetaNetX MNXR112157.
- H2O + 2-iminiopropanoate => Pyruvate + NH3 in the cytosol. 2-iminopropanoate deaminase (EC 3.5.99.10), no gene assigned.

Genes: NC_010655_1_2020, NC_010655_1_795, NC_010655_1_1303, NC_010655_1_1807, NC_010655_1_2003, NC_010655_1_2112